One subsystem of SRR9206389.asm1 (Gibbons-Lab/2021_microbiome_course_data), a genome-scale metabolic model of an organism or community that the file does not name: 9 reactions and 10 genes.
The model file names no subsystems; reactions are grouped by the subsystem or pathway that their identifiers have in BiGG, VMH, KEGG or MetaCyc, so a group may be only a fragment of its pathway.

- Trans-2-Methylbut-2-enoyl-CoA + H2O => (S)-3-Hydroxy-2-methylbutyryl-CoA in the cytosol. 2 Methylprop 2 enoyl CoA  2 Methylbut 2 enoyl CoA (EC 4.2.1.17), encoded by k141_33_172.
- (S)-3-Hydroxy-2-methylbutyryl-CoA + NAD+ <=> 2-Methyl-3-acetoacetyl-CoA + H+ + NADH in the cytosol. 3 hydroxyacyl CoA dehydrogenase  2 Methylacetoacetyl CoA (EC 1.1.1.178, 1.1.1.35), encoded by k141_70_26.
- 2-Methyl-3-acetoacetyl-CoA + CoA => Acetyl-CoA + Propanoyl-CoA in the cytosol. 2-Methylacetyl-CoA thiolase (EC 2.3.1.16, 2.3.1.9), no gene assigned.
- 3-Methylbut-2-enoyl-CoA + ATP + Bicarbonate => 3-Methylglutaconyl-CoA + ADP + H+ + Phosphate in the cytosol. Methylcrotonoyl-CoA carboxylase (EC 6.4.1.4), encoded by (k141_69_145 and k141_69_147) or (k141_69_145 and k141_90_63).
- 3-Methylglutaconyl-CoA + H2O <=> Hydroxymethylglutaryl CoA in the cytosol. Methylglutaconyl-CoA hydratase (EC 4.2.1.18), no gene assigned.
- 4-Methyl-2-oxopentanoate + CoA + NAD+ <=> CO2 + Isovaleryl-CoA + NADH in the cytosol. 2-oxoisovalerate dehydrogenase (acylating; 4-methyl-2-oxopentaoate) (EC 1.2.1.25), encoded by k141_33_32 or k141_94_78 or (k141_89_81 and k141_89_82) or (k141_33_32 and k141_89_81 and k141_89_82) or (k141_89_79 and k141_89_81 and k141_89_82) or (k141_89_81 and k141_89_82 and k141_94_78).
- 3-Methyl-2-oxobutanoate + CoA + NAD+ => CO2 + Isobutyryl-CoA + NADH in the cytosol. 2-oxoisovalerate dehydrogenase (acylating; 3-methyl-2-oxobutanoate) (EC 1.2.1.25), encoded by k141_33_32 or k141_94_78 or (k141_89_81 and k141_89_82) or (k141_33_32 and k141_89_81 and k141_89_82) or (k141_89_79 and k141_89_81 and k141_89_82) or (k141_89_81 and k141_89_82 and k141_94_78).
- FAD + Isobutyryl-CoA <=> 2-Methylprop-2-enoyl-CoA + FADH2 in the cytosol. R02661, no gene assigned.
- (S)-3-Methyl-2-oxopentanoate + CoA + NAD+ => 2-Methylbutanoyl-CoA + CO2 + NADH in the cytosol. 2-oxoisovalerate dehydrogenase (acylating; 3-methyl-2-oxopentanoate) (EC 1.2.1.25), encoded by k141_33_32 or k141_94_78 or (k141_89_81 and k141_89_82) or (k141_33_32 and k141_89_81 and k141_89_82) or (k141_89_79 and k141_89_81 and k141_89_82) or (k141_89_81 and k141_89_82 and k141_94_78).

Genes: k141_33_172, k141_70_26, k141_69_145, k141_69_147, k141_90_63, k141_33_32, k141_94_78, k141_89_81, k141_89_82, k141_89_79

Subsystem: Valine, leucine and isoleucine degradation